Path2Models BMID000000140704: Reactions with no subsystem (part 6 of 8)
Organism: Mycobacterium sp. (strain MCS)
1002 reactions and 834 genes.

reaction | equation | compartment | EC | gene rule | PMID
MNXR24116_i | H(+) + S-adenosyl-L-homocysteine + a [protein]-N5-methyl-L-glutamine ⇌ S-adenosyl-L-methionine + a [protein]-L-glutamine | intracellular | - | MetaCyc_GHQ8_3927_MONOMER | -
MNXR57541_i | H(+) + S-adenosyl-L-homocysteine + N1-methylguanine9 in tRNA ⇌ guanine9 in tRNA + S-adenosyl-L-methionine | intracellular | 2.1.1.221 | MetaCyc_GHQ8_1982_MONOMER | -
MNXR57540_i | H(+) + S-adenosyl-L-homocysteine + N1-methylguanine37 in tRNA ⇌ guanine37 in tRNA + S-adenosyl-L-methionine | intracellular | 2.1.1.228 | MetaCyc_GHQ8_1982_MONOMER | -
MNXR57578_i | 2 H(+) + 2-iminoacetate + 5'-deoxyadenosine + L-methionine zwitterion + 4-methylphenol + an oxidized electron acceptor ⇌ S-adenosyl-L-methionine + AH2 + L-tyrosine zwitterion | intracellular | 4.1.99.19 | - | -
MNXR62038_i | chloroacetaldehyde + AH2 ⇌ 2-chloroethanol + an oxidized electron acceptor | intracellular | 1.1.99.- | - | -
MNXR62678_i | 3-oxo-23,24-bisnorchol-4-en-22-oyl-CoA + an oxidized electron acceptor ⇌ 3-oxo-23,24-bisnorchol-4,17(20)-dien-22-oyl-CoA + AH2 | intracellular | 1.3.99.- | MetaCyc_GHQ8_3777_MONOMER | -
MNXR22339_i | 3-oxo-23,24-bisnorchol-4,17(20)-dien-22-oyl-CoA + H2O ⇌ 3-oxo-23,24-bisnorchol-4-en-17-ol-22-oyl-CoA | intracellular | 4.2.1.- | MetaCyc_GHQ8_4726_MONOMER | -
MNXR62679_i | androstenedione + propanoyl-CoA ⇌ 3-oxo-23,24-bisnorchol-4-en-17-ol-22-oyl-CoA | intracellular | 2.3.1.- | MetaCyc_GHQ8_4724_MONOMER | -
MNXR62673_i | 3-oxochol-4-en-24-oyl-CoA + an oxidized electron acceptor ⇌ 3-oxochol-4,22-dien-24-oyl-CoA + AH2 | intracellular | 1.3.99.- | - | -
MNXR22323_i | 3-oxochol-4,22-dien-24-oyl-CoA + H2O ⇌ 22-hydroxy-3-oxochol-4-en-24-oyl-CoA | intracellular | 4.2.1.- | - | -
MNXR22324_i | H(+) + NADH(2-) + 3,22-dioxochol-4-en-24-oyl-CoA ⇌ NAD(+) + 22-hydroxy-3-oxochol-4-en-24-oyl-CoA | intracellular | 1.1.1.35 | MetaCyc_GHQ8_1526_MONOMER or MetaCyc_GHQ8_642_MONOMER or MetaCyc_GHQ8_4539_MONOMER | -
MNXR24001_i | H2O + NAD(+) + 3-dimethylsulfoniopropionaldehyde ⇌ 2 H(+) + NADH(2-) + S,S-dimethyl-beta-propiothetin | intracellular | 1.2.1.3 | MetaCyc_GHQ8_632_MONOMER or MetaCyc_GHQ8_1648_MONOMER | -
MNXR23949_i | H(+) + NADH(2-) + a trans hex-2-enoyl-[acp] ⇌ a hexanoyl-[acp] + NAD(+) | intracellular | 1.3.1.9 | - | -
MNXR23866_i | H(+) + NADPH + a trans hex-2-enoyl-[acp] ⇌ NADP(+) + a hexanoyl-[acp] | intracellular | 1.3.1.39 | MetaCyc_GHQ8_3685_MONOMER | -
MNXR63793_i | H(+) + a hexanoyl-[acp] + malonyl-CoA ⇌ CoA + CO(2) + a 3-oxo-octanoyl-[acp] | intracellular | 2.3.1.41 | MetaCyc_GHQ8_247_MONOMER or MetaCyc_GHQ8_2850_MONOMER or MetaCyc_GHQ8_2851_MONOMER or MetaCyc_GHQ8_2852_MONOMER or MetaCyc_GHQ8_2853_MONOMER or MetaCyc_GHQ8_3500_MONOMER or MetaCyc_GHQ8_3504_MONOMER or MetaCyc_GHQ8_3685_MONOMER or MetaCyc_GHQ8_118_MONOMER or MetaCyc_GHQ8_180_MONOMER or MetaCyc_GHQ8_250_MONOMER or MetaCyc_GHQ8_312_MONOMER or MetaCyc_GHQ8_364_MONOMER or MetaCyc_GHQ8_744_MONOMER or MetaCyc_GHQ8_1512_MONOMER or MetaCyc_GHQ8_1734_MONOMER or MetaCyc_GHQ8_1787_MONOMER or MetaCyc_GHQ8_1798_MONOMER or MetaCyc_GHQ8_2360_MONOMER or MetaCyc_GHQ8_2625_MONOMER or MetaCyc_GHQ8_2854_MONOMER or MetaCyc_GHQ8_2911_MONOMER or MetaCyc_GHQ8_2986_MONOMER or MetaCyc_GHQ8_3130_MONOMER or MetaCyc_GHQ8_3214_MONOMER or MetaCyc_GHQ8_3396_MONOMER or MetaCyc_GHQ8_3444_MONOMER or MetaCyc_GHQ8_3692_MONOMER or MetaCyc_GHQ8_3795_MONOMER or MetaCyc_GHQ8_3907_MONOMER or MetaCyc_GHQ8_3932_MONOMER or MetaCyc_GHQ8_4049_MONOMER or MetaCyc_GHQ8_4062_MONOMER or MetaCyc_GHQ8_4305_MONOMER or MetaCyc_GHQ8_4483_MONOMER or MetaCyc_GHQ8_4676_MONOMER or MetaCyc_GHQ8_4679_MONOMER or MetaCyc_GHQ8_4701_MONOMER or MetaCyc_GHQ8_4746_MONOMER or MetaCyc_GHQ8_5070_MONOMER or MetaCyc_GHQ8_5297_MONOMER or MetaCyc_GHQ8_5392_MONOMER | -
MNXR23868_i | H(+) + NADPH + a 3-oxo-octanoyl-[acp] ⇌ a (R)-3-hydroxyoctanoyl-[acp] + NADP(+) | intracellular | 1.1.1.100 | MetaCyc_GHQ8_3685_MONOMER | -
MNXR20007_i | H2O + a trans oct-2-enoyl-[acp] ⇌ a (R)-3-hydroxyoctanoyl-[acp] | intracellular | 4.2.1.59 | MetaCyc_GHQ8_3685_MONOMER | -
RXN-14050 | 1-pyrroline-3-hydroxy-5-carboxylate + NADP(+) + 2 H2O ⇌ NADPH + H(+) + 4-hydroxy-L-glutamate: C5H8NO5 | intracellular | - | MetaCyc_GHQ8_4068_MONOMER | -
MNXR9994_i | H(+) + 3alpha,12alpha-dihydroxy-7-oxo-5beta-cholanate + NADPH ⇌ 7-epicholate + NADP(+) | intracellular | 1.1.1.201 | - | -
12beta-hydroxysteroid:NADP+ 12-oxidoreductase | H(+) + 3alpha,7alpha-dihydroxy-12-oxo-5beta-cholanate + NADPH ⇌ 3alpha,7alpha,12beta-trihydroxy-5beta-cholanate + NADP(+) | intracellular | 1.1.1.238 | - | -
3alpha,7alpha,12alpha-trihydroxy-5beta-cholanate:NADP+ 12-oxidoreductase | H(+) + 3alpha,7alpha-dihydroxy-12-oxo-5beta-cholanate + NADPH ⇌ cholate + NADP(+) | intracellular | 1.1.1.176 | - | -
MNXR21502_i | H(+) + NADH(2-) + 3-dehydrocholate ⇌ cholate + NAD(+) | intracellular | 1.1.1.- | - | -
3alpha,7alpha,12alpha-Trihydroxy-5beta-cholanate:NAD+ 7-oxidoreductase | H(+) + NADH(2-) + 3alpha,12alpha-dihydroxy-7-oxo-5beta-cholanate ⇌ cholate + NAD(+) | intracellular | 1.1.1.159 | MetaCyc_GHQ8_4407_MONOMER | -
MNXR23952_i | H(+) + NADH(2-) + a trans dodec-2-enoyl-[acp] ⇌ a dodecanoyl-[acp] + NAD(+) | intracellular | 1.3.1.9 | - | -
MNXR63796_i | H(+) + a dodecanoyl-[acp] + malonyl-CoA ⇌ CoA + CO(2) + a 3-oxo-myristoyl-[acp] | intracellular | 2.3.1.41 | MetaCyc_GHQ8_247_MONOMER or MetaCyc_GHQ8_2850_MONOMER or MetaCyc_GHQ8_2851_MONOMER or MetaCyc_GHQ8_2852_MONOMER or MetaCyc_GHQ8_2853_MONOMER or MetaCyc_GHQ8_3500_MONOMER or MetaCyc_GHQ8_3504_MONOMER or MetaCyc_GHQ8_3685_MONOMER or MetaCyc_GHQ8_118_MONOMER or MetaCyc_GHQ8_180_MONOMER or MetaCyc_GHQ8_250_MONOMER or MetaCyc_GHQ8_312_MONOMER or MetaCyc_GHQ8_364_MONOMER or MetaCyc_GHQ8_744_MONOMER or MetaCyc_GHQ8_1512_MONOMER or MetaCyc_GHQ8_1734_MONOMER or MetaCyc_GHQ8_1787_MONOMER or MetaCyc_GHQ8_1798_MONOMER or MetaCyc_GHQ8_2360_MONOMER or MetaCyc_GHQ8_2625_MONOMER or MetaCyc_GHQ8_2854_MONOMER or MetaCyc_GHQ8_2911_MONOMER or MetaCyc_GHQ8_2986_MONOMER or MetaCyc_GHQ8_3130_MONOMER or MetaCyc_GHQ8_3214_MONOMER or MetaCyc_GHQ8_3396_MONOMER or MetaCyc_GHQ8_3444_MONOMER or MetaCyc_GHQ8_3692_MONOMER or MetaCyc_GHQ8_3795_MONOMER or MetaCyc_GHQ8_3907_MONOMER or MetaCyc_GHQ8_3932_MONOMER or MetaCyc_GHQ8_4049_MONOMER or MetaCyc_GHQ8_4062_MONOMER or MetaCyc_GHQ8_4305_MONOMER or MetaCyc_GHQ8_4483_MONOMER or MetaCyc_GHQ8_4676_MONOMER or MetaCyc_GHQ8_4679_MONOMER or MetaCyc_GHQ8_4701_MONOMER or MetaCyc_GHQ8_4746_MONOMER or MetaCyc_GHQ8_5070_MONOMER or MetaCyc_GHQ8_5297_MONOMER or MetaCyc_GHQ8_5392_MONOMER | -
MNXR23878_i | H(+) + NADPH + a 3-oxo-myristoyl-[acp] ⇌ NADP(+) + an (3R)-3-hydroxymyristoyl-[acp] | intracellular | 1.1.1.100 | MetaCyc_GHQ8_3685_MONOMER | -
MNXR23879_i | H2O + a trans tetradec-2-enoyl-[acp] ⇌ an (3R)-3-hydroxymyristoyl-[acp] | intracellular | 4.2.1.59 | MetaCyc_GHQ8_118_MONOMER or MetaCyc_GHQ8_180_MONOMER or MetaCyc_GHQ8_250_MONOMER or MetaCyc_GHQ8_312_MONOMER or MetaCyc_GHQ8_364_MONOMER or MetaCyc_GHQ8_744_MONOMER or MetaCyc_GHQ8_1512_MONOMER or MetaCyc_GHQ8_1734_MONOMER or MetaCyc_GHQ8_1787_MONOMER or MetaCyc_GHQ8_1798_MONOMER or MetaCyc_GHQ8_2360_MONOMER or MetaCyc_GHQ8_2625_MONOMER or MetaCyc_GHQ8_2854_MONOMER or MetaCyc_GHQ8_2911_MONOMER or MetaCyc_GHQ8_2986_MONOMER or MetaCyc_GHQ8_3130_MONOMER or MetaCyc_GHQ8_3214_MONOMER or MetaCyc_GHQ8_3692_MONOMER or MetaCyc_GHQ8_3795_MONOMER or MetaCyc_GHQ8_3907_MONOMER or MetaCyc_GHQ8_3932_MONOMER or MetaCyc_GHQ8_4049_MONOMER or MetaCyc_GHQ8_4062_MONOMER or MetaCyc_GHQ8_4305_MONOMER or MetaCyc_GHQ8_4483_MONOMER or MetaCyc_GHQ8_4676_MONOMER or MetaCyc_GHQ8_4679_MONOMER or MetaCyc_GHQ8_4701_MONOMER or MetaCyc_GHQ8_4746_MONOMER or MetaCyc_GHQ8_5070_MONOMER or MetaCyc_GHQ8_5297_MONOMER or MetaCyc_GHQ8_5392_MONOMER | -
MNXR63284_i | H(+) + NADPH + acetoacetyl-CoA ⇌ (R)-3-hydroxybutanoyl-CoA(4-) + NADP(+) | intracellular | 1.1.1.36 | MetaCyc_GHQ8_1769_MONOMER | -
MNXR61944_i | H(+) + NADH(2-) + acetyl-CoA(4-) + NADPH + malonyl-CoA ⇌ CoA + CO(2) + acyl-CoA + NADP(+) + NAD(+) | intracellular | 2.3.1.86 | MetaCyc_GHQ8_3685_MONOMER or MetaCyc_GHQ8_118_MONOMER or MetaCyc_GHQ8_180_MONOMER or MetaCyc_GHQ8_250_MONOMER or MetaCyc_GHQ8_312_MONOMER or MetaCyc_GHQ8_364_MONOMER or MetaCyc_GHQ8_744_MONOMER or MetaCyc_GHQ8_1512_MONOMER or MetaCyc_GHQ8_1734_MONOMER or MetaCyc_GHQ8_1787_MONOMER or MetaCyc_GHQ8_1798_MONOMER or MetaCyc_GHQ8_2360_MONOMER or MetaCyc_GHQ8_2625_MONOMER or MetaCyc_GHQ8_2854_MONOMER or MetaCyc_GHQ8_2911_MONOMER or MetaCyc_GHQ8_2986_MONOMER or MetaCyc_GHQ8_3130_MONOMER or MetaCyc_GHQ8_3214_MONOMER or MetaCyc_GHQ8_3692_MONOMER or MetaCyc_GHQ8_3795_MONOMER or MetaCyc_GHQ8_3907_MONOMER or MetaCyc_GHQ8_3932_MONOMER or MetaCyc_GHQ8_4049_MONOMER or MetaCyc_GHQ8_4062_MONOMER or MetaCyc_GHQ8_4305_MONOMER or MetaCyc_GHQ8_4483_MONOMER or MetaCyc_GHQ8_4676_MONOMER or MetaCyc_GHQ8_4679_MONOMER or MetaCyc_GHQ8_4701_MONOMER or MetaCyc_GHQ8_4746_MONOMER or MetaCyc_GHQ8_5070_MONOMER or MetaCyc_GHQ8_5297_MONOMER or MetaCyc_GHQ8_5392_MONOMER | -
MNXR24112_i | H(+) + pyruvate + a [pyruvate dehydrogenase E2 protein] N6-lipoyl-L-lysine ⇌ CO(2) + a [pyruvate dehydrogenase E2 protein] N6-S-acetyldihydrolipoyl-L-lysine | intracellular | 1.2.4.1 | MetaCyc_GHQ8_3392_MONOMER or MetaCyc_GHQ8_1100_MONOMER or MetaCyc_GHQ8_3661_MONOMER | -
MNXR62612_i | Thiamine diphosphate + a [pyruvate dehydrogenase E2 protein] N6-S-acetyldihydrolipoyl-L-lysine ⇌ a [pyruvate dehydrogenase E2 protein] N6-lipoyl-L-lysine + 2-Hydroxyethyl-ThPP | intracellular | - | MetaCyc_GHQ8_3392_MONOMER or MetaCyc_GHQ8_1100_MONOMER or MetaCyc_GHQ8_3661_MONOMER | -
2-Acetolactate pyruvate-lyase (carboxylating) | pyruvate + 2-Hydroxyethyl-ThPP ⇌ H(+) + 2-acetyllactate + Thiamine diphosphate | intracellular | 2.2.1.6 | Mmcs_1906 or Mmcs_1907 | -
MNXR63289_i | H(+) + 2-acetyllactate + an oxidized electron acceptor ⇌ CO(2) + butane-2,3-dione + AH2 | intracellular | - | - | -
MNXR62671_i | AH2 + 3-oxocholest-4,24-dien-26-oyl-CoA ⇌ 3-oxocholest-4-en-26-oyl-CoA + an oxidized electron acceptor | intracellular | 1.3.99.- | - | -
MNXR62670_i | 2 H(+) + 3-oxocholest-4-en-26-oate + CoA + ATP ⇌ diphosphate(3-) + AMP + 3-oxocholest-4-en-26-oyl-CoA | intracellular | 6.2.1.3 | MetaCyc_GHQ8_4679_MONOMER | -
MNXR63502_i | H(+) + ATP + molybdopterin(3-) ⇌ diphosphate(3-) + adenylyl-molybdopterin | intracellular | 2.7.7.75 | MetaCyc_GHQ8_4528_MONOMER | -
adenylyl-molybdopterin:molybdate molybdate transferase (AMP-forming) | H(+) + molybdic acid + adenylyl-molybdopterin ⇌ 3 H(+) + AMP + H2O + MoO2-molybdopterin cofactor | intracellular | 2.10.1.1 | MetaCyc_GHQ8_600_MONOMER | -
MNXR63860_i | H(+) + MoO2-molybdopterin cofactor + GTP ⇌ diphosphate(3-) + Mo(VI)-molybdopterin guanine dinucleotide | intracellular | 2.7.7.77 | MetaCyc_GHQ8_3597_MONOMER | -
MNXR20434_i | ATP + a glutamine synthase ⇌ diphosphate(3-) + adenylyl-glutamine synthase | intracellular | 2.7.7.42 | MetaCyc_GHQ8_3355_MONOMER | -
MNXR2041_i | diphosphate(3-) + AMP + octanoyl-CoA(4-) ⇌ CoA + ATP + octanoate | intracellular | 6.2.1.2, 6.2.1.3 | - | -
MNXR24304_i | diphosphate(3-) + AMP + MONOMER0-4166 + phosphate ⇌ carbamoyl phosphate(2-) + EG10487-MONOMER + ATP | intracellular | 2.1.3.- | MetaCyc_GHQ8_2150_MONOMER | -
R07641 | 2 H(+) + carbamoyl phosphate(2-) + 2 ADP + phosphate ⇌ NH4(+) + 2 ATP + bicarbonate | intracellular | 6.3.4.16, 6.3.5.5 | MetaCyc_GHQ8_1298_MONOMER or MetaCyc_GHQ8_3230_MONOMER or MetaCyc_GHQ8_3665_MONOMER or MetaCyc_GHQ8_2384_MONOMER or MetaCyc_GHQ8_2385_MONOMER | -
MNXR6776_i | oxaloacetate + phosphate ⇌ bicarbonate + phosphoenolpyruvate | intracellular | 4.1.1.31 | MetaCyc_GHQ8_2426_MONOMER | -
MNXR62080_i | H(+) + ADP + phosphate + (S)-methylmalonyl-CoA ⇌ ATP + bicarbonate + propanoyl-CoA | intracellular | 6.4.1.3 | MetaCyc_GHQ8_1806_MONOMER or MetaCyc_GHQ8_2697_MONOMER or MetaCyc_GHQ8_3398_MONOMER or MetaCyc_GHQ8_3666_MONOMER or MetaCyc_GHQ8_4351_MONOMER | -
MNXR61460_i | H(+) + NADH(2-) + bicarbonate + propanoyl-CoA ⇌ CoA + H2O + 2-methyl-3-oxopropanoate + NAD(+) | intracellular | 1.2.1.27 | MetaCyc_GHQ8_351_MONOMER or MetaCyc_GHQ8_1073_MONOMER | -
acyl-[acyl-carrier-protein]:NAD+ oxidoreductase | H(+) + NADH(2-) + a trans-2-enoyl-[acyl-carrier protein] ⇌ NAD(+) + acyl-[acyl-carrier protein] | intracellular | 1.3.1.9 | MetaCyc_GHQ8_2475_MONOMER | -
MNXR26379_i | 2 H(+) + NADH(2-) + urate ⇌ 9H-xanthine + H2O + NAD(+) | intracellular | 1.17.1.4 | MetaCyc_GHQ8_441_MONOMER or MetaCyc_GHQ8_4652_MONOMER | -
MNXR62693_i | 4 H(+) + NADH(2-) + 3-oxocholest-4-en-26-oate ⇌ 3-oxocholest-4-en-26-al + H2O + NAD(+) | intracellular | 1.2.1.- | MetaCyc_GHQ8_2741_MONOMER | -
MNXR62694_i | H(+) + NADH(2-) + dioxygen + 3-oxocholest-4-en-26-ol ⇌ 3-oxocholest-4-en-26-al + 2 H2O + NAD(+) | intracellular | 1.1.1.- | MetaCyc_GHQ8_2741_MONOMER | -
MNXR62610_i | H(+) + NADH(2-) + 3-oxodecanoyl-CoA ⇌ (S)-3-hydroxydecanoyl-CoA + NAD(+) | intracellular | 1.1.1.35 | MetaCyc_GHQ8_1526_MONOMER or MetaCyc_GHQ8_642_MONOMER or MetaCyc_GHQ8_4539_MONOMER | -
MNXR62629_i | H(+) + NADH(2-) + 3-oxohexanoyl-CoA ⇌ (S)-3-hydroxyhexanoyl-CoA + NAD(+) | intracellular | 1.1.1.35 | MetaCyc_GHQ8_1526_MONOMER or MetaCyc_GHQ8_642_MONOMER or MetaCyc_GHQ8_4539_MONOMER | -
MNXR21331_i | H(+) + NADH(2-) + 4-hydroxybenzoyl-acetyl-CoA ⇌ 3-(4-hydroxyphenyl)-3-hydroxy-propionyl-CoA + NAD(+) | intracellular | 1.1.1.35 | MetaCyc_GHQ8_1526_MONOMER or MetaCyc_GHQ8_642_MONOMER or MetaCyc_GHQ8_4539_MONOMER | -
MNXR21330_i | H2O + 4-coumaroyl-CoA ⇌ 3-(4-hydroxyphenyl)-3-hydroxy-propionyl-CoA | intracellular | 4.2.1.17 | MetaCyc_GHQ8_181_MONOMER or MetaCyc_GHQ8_1776_MONOMER or MetaCyc_GHQ8_1777_MONOMER or MetaCyc_GHQ8_1778_MONOMER or MetaCyc_GHQ8_1780_MONOMER or MetaCyc_GHQ8_1911_MONOMER or MetaCyc_GHQ8_2682_MONOMER or MetaCyc_GHQ8_2778_MONOMER or MetaCyc_GHQ8_3236_MONOMER or MetaCyc_GHQ8_3572_MONOMER or MetaCyc_GHQ8_3800_MONOMER or MetaCyc_GHQ8_3855_MONOMER or MetaCyc_GHQ8_4445_MONOMER or MetaCyc_GHQ8_309_MONOMER or MetaCyc_GHQ8_620_MONOMER or MetaCyc_GHQ8_917_MONOMER or MetaCyc_GHQ8_985_MONOMER or MetaCyc_GHQ8_987_MONOMER or MetaCyc_GHQ8_1263_MONOMER or MetaCyc_GHQ8_1510_MONOMER or MetaCyc_GHQ8_1573_MONOMER or MetaCyc_GHQ8_1783_MONOMER or MetaCyc_GHQ8_1785_MONOMER or MetaCyc_GHQ8_1870_MONOMER or MetaCyc_GHQ8_2102_MONOMER or MetaCyc_GHQ8_2463_MONOMER or MetaCyc_GHQ8_3361_MONOMER or MetaCyc_GHQ8_3658_MONOMER or MetaCyc_GHQ8_3695_MONOMER or MetaCyc_GHQ8_3790_MONOMER or MetaCyc_GHQ8_4112_MONOMER or MetaCyc_GHQ8_4121_MONOMER or MetaCyc_GHQ8_4197_MONOMER or MetaCyc_GHQ8_4198_MONOMER or MetaCyc_GHQ8_4354_MONOMER or MetaCyc_GHQ8_4477_MONOMER or MetaCyc_GHQ8_4659_MONOMER or MetaCyc_GHQ8_4680_MONOMER or MetaCyc_GHQ8_4735_MONOMER or MetaCyc_GHQ8_5044_MONOMER | -
MNXR22345_i | H(+) + NADH(2-) + 3-[(3aS,4S,5R,7aS)-5-hydroxy-7a-methyl-1-oxo-octahydro-1H-inden-4-yl]-3-oxopropanoyl-CoA ⇌ NAD(+) + 3-[(3aS,4S,5R,7aS)-5-hydroxy-7a-methyl-1-oxo-octahydro-1H-inden-4-yl]-3-hydroxypropanoyl-CoA | intracellular | 1.1.1.35 | MetaCyc_GHQ8_1526_MONOMER or MetaCyc_GHQ8_642_MONOMER or MetaCyc_GHQ8_4539_MONOMER | -
MNXR22344_i | H2O + (2E)-3-[(3aS,4S,5R,7aS)-5-hydroxy-7a-methyl-1-oxo-octahydro-1H-inden-4-yl]prop-2-enoyl-CoA ⇌ 3-[(3aS,4S,5R,7aS)-5-hydroxy-7a-methyl-1-oxo-octahydro-1H-inden-4-yl]-3-hydroxypropanoyl-CoA | intracellular | 4.2.1.- | - | -
MNXR62429_i | H(+) + NADH(2-) + acetoacetyl-CoA ⇌ (S)-3-hydroxybutanoyl-CoA(4-) + NAD(+) | intracellular | 1.1.1.35 | MetaCyc_GHQ8_1526_MONOMER or MetaCyc_GHQ8_642_MONOMER or MetaCyc_GHQ8_4539_MONOMER | -
MNXR61444_i | H(+) + NADH(2-) + 3-oxo-fatty acyl-CoA(4-) ⇌ a (3S)-3-hydroxyacyl-CoA + NAD(+) | intracellular | 1.1.1.211, 1.1.1.35 | MetaCyc_GHQ8_1526_MONOMER or MetaCyc_GHQ8_642_MONOMER or MetaCyc_GHQ8_4539_MONOMER | -
MNXR20333_i | H2O + a trans-2-enoyl-CoA ⇌ a (3S)-3-hydroxyacyl-CoA | intracellular | 4.2.1.17, 4.2.1.74 | MetaCyc_GHQ8_181_MONOMER or MetaCyc_GHQ8_1776_MONOMER or MetaCyc_GHQ8_1777_MONOMER or MetaCyc_GHQ8_1778_MONOMER or MetaCyc_GHQ8_1780_MONOMER or MetaCyc_GHQ8_1911_MONOMER or MetaCyc_GHQ8_2682_MONOMER or MetaCyc_GHQ8_2778_MONOMER or MetaCyc_GHQ8_3236_MONOMER or MetaCyc_GHQ8_3572_MONOMER or MetaCyc_GHQ8_3800_MONOMER or MetaCyc_GHQ8_3855_MONOMER or MetaCyc_GHQ8_4445_MONOMER or MetaCyc_GHQ8_309_MONOMER or MetaCyc_GHQ8_620_MONOMER or MetaCyc_GHQ8_917_MONOMER or MetaCyc_GHQ8_985_MONOMER or MetaCyc_GHQ8_987_MONOMER or MetaCyc_GHQ8_1263_MONOMER or MetaCyc_GHQ8_1510_MONOMER or MetaCyc_GHQ8_1573_MONOMER or MetaCyc_GHQ8_1783_MONOMER or MetaCyc_GHQ8_1785_MONOMER or MetaCyc_GHQ8_1870_MONOMER or MetaCyc_GHQ8_2102_MONOMER or MetaCyc_GHQ8_2463_MONOMER or MetaCyc_GHQ8_3361_MONOMER or MetaCyc_GHQ8_3658_MONOMER or MetaCyc_GHQ8_3695_MONOMER or MetaCyc_GHQ8_3790_MONOMER or MetaCyc_GHQ8_4112_MONOMER or MetaCyc_GHQ8_4121_MONOMER or MetaCyc_GHQ8_4197_MONOMER or MetaCyc_GHQ8_4198_MONOMER or MetaCyc_GHQ8_4354_MONOMER or MetaCyc_GHQ8_4477_MONOMER or MetaCyc_GHQ8_4659_MONOMER or MetaCyc_GHQ8_4680_MONOMER or MetaCyc_GHQ8_4735_MONOMER or MetaCyc_GHQ8_5044_MONOMER | -
MNXR22320_i | H(+) + NADH(2-) + 3,24-dioxocholest-4-en-26-oyl-CoA ⇌ NAD(+) + 24-hydroxy-3-oxocholest-4-en-26-oyl-CoA | intracellular | 1.1.1.35 | MetaCyc_GHQ8_1526_MONOMER or MetaCyc_GHQ8_642_MONOMER or MetaCyc_GHQ8_4539_MONOMER | -
MNXR22319_i | H2O + 3-oxocholest-4,24-dien-26-oyl-CoA ⇌ 24-hydroxy-3-oxocholest-4-en-26-oyl-CoA | intracellular | 4.2.1.- | - | -
RXN-11081.c.metaexp.NAD_NADH | H(+) + NADH(2-) + trans,octacis-decaprenylphospho-beta-D-erythro-pentofuranosid-2-ulose ⇌ NAD(+) + trans,octacis-decaprenylphospho-beta-D-arabinofuranose | intracellular | 1.1.1.333 | MetaCyc_GHQ8_5060_MONOMER | -
MNXR62295_i | mycobacterial arabinogalactan containing α(1->3) arabinofuran linkages + 31 trans,octacis-decaprenylphospho-beta-D-arabinofuranose ⇌ mycobacterial arabinogalactan containing extended α(1->3) arabinofuran linkages + 31 trans,octacis-decaprenyl phosphate | intracellular | - | MetaCyc_GHQ8_5064_MONOMER | -
MNXR62294_i | mycobacterial arabinogalactan containing α(1->3) and β(1->2) arabinofuran linkages + 6 trans,octacis-decaprenyl phosphate ⇌ mycobacterial arabinogalactan containing extended α(1->3) arabinofuran linkages + 6 trans,octacis-decaprenylphospho-beta-D-arabinofuranose | intracellular | - | MetaCyc_GHQ8_5075_MONOMER | -
MNXR62293_i | mycobacterial arabinogalactan containing α(1->3) arabinofuran linkages + 3 trans,octacis-decaprenyl phosphate ⇌ mycobacterial arabinogalactan containing linear arabinofuran + 3 trans,octacis-decaprenylphospho-beta-D-arabinofuranose | intracellular | 2.4.2.47 | MetaCyc_GHQ8_2231_MONOMER | -
MNXR62288_i | 51 H(+) + mycobacterial arabinogalactan containing linear arabinofuran + 51 trans,octacis-decaprenyl phosphate ⇌ mycobacterial arabinogalactan primed with arabinofuran + 51 trans,octacis-decaprenylphospho-beta-D-arabinofuranose | intracellular | - | MetaCyc_GHQ8_5064_MONOMER | -
MNXR62292_i | 6 H(+) + mycobacterial arabinogalactan primed with arabinofuran + 3 trans,octacis-decaprenyl phosphate ⇌ [β-D-galactofuranosyl-(1→5)-β-D-galactofuranosyl-(1→6)]14-β-D-galactofuranosyl-(1→5)-β-D-galactofuranosyl-(1→4)--L-rhamnopyranosyl-(1→3)-N-acetyl-α-D-glucosaminyl-diphospho-trans,octacis-decaprenol + 3 trans,octacis-decaprenylphospho-beta-D-arabinofuranose | intracellular | 2.4.2.46 | MetaCyc_GHQ8_5061_MONOMER | -
MNXR62286_i | 28 H(+) + [β-D-galactofuranosyl-(1→5)-β-D-galactofuranosyl-(1→6)]14-β-D-galactofuranosyl-(1→5)-β-D-galactofuranosyl-(1→4)--L-rhamnopyranosyl-(1→3)-N-acetyl-α-D-glucosaminyl-diphospho-trans,octacis-decaprenol + 28 UDP ⇌ 28 UDP-alpha-D-galactofuranose + β-D-galactofuranosyl-(1→5)-β-D-galactofuranosyl-(1→4)-α-L-rhamnopyranosyl-(1→3)-N-acetyl-α-D-glucosaminyl-diphospho-trans,octacis-decaprenol | intracellular | 2.4.1.288 | MetaCyc_GHQ8_5078_MONOMER | -
MNXR62285_i | H(+) + UDP + β-D-galactofuranosyl-(1→5)-β-D-galactofuranosyl-(1→4)-α-L-rhamnopyranosyl-(1→3)-N-acetyl-α-D-glucosaminyl-diphospho-trans,octacis-decaprenol ⇌ β-D-galactofuranosyl-(1→4)-α-L-rhamnopyranosyl-(1→3)-N-acetyl-α-D-glucosaminyl-diphospho-trans,octacis-decaprenol + UDP-alpha-D-galactofuranose | intracellular | 2.4.1.- | MetaCyc_GHQ8_5051_MONOMER | -
MNXR62284_i | H(+) + β-D-galactofuranosyl-(1→4)-α-L-rhamnopyranosyl-(1→3)-N-acetyl-α-D-glucosaminyl-diphospho-trans,octacis-decaprenol + UDP ⇌ α-L-rhamnopyranosyl-(1→3)-N-acetyl-α-D-glucosaminyl-diphospho-trans,octacis-decaprenol + UDP-alpha-D-galactofuranose | intracellular | 2.4.1.- | MetaCyc_GHQ8_5051_MONOMER | -
RXN-11078.c | H(+) + trans,octacis-decaprenyl phosphate + 5-phosphoribosyl diphosphate ⇌ diphosphate(3-) + trans,octacis-decaprenylphospho-beta-D-ribofuranose 5-phosphate | intracellular | 2.4.2.45 | MetaCyc_GHQ8_5076_MONOMER | -
MNXR62287_i | trans,octacis-decaprenylphospho-beta-D-ribofuranose + phosphate ⇌ trans,octacis-decaprenylphospho-beta-D-ribofuranose 5-phosphate + H2O | intracellular | - | - | -
MNXR14612_i | diphosphate(3-) + RNA ⇌ RNA + ribonucleoside triphosphate | intracellular | 2.7.7.48, 2.7.7.6 | MetaCyc_GHQ8_142_MONOMER or MetaCyc_GHQ8_978_MONOMER or MetaCyc_GHQ8_979_MONOMER or MetaCyc_GHQ8_1122_MONOMER or MetaCyc_GHQ8_2389_MONOMER | -
MNXR17217_i | RNA + ribonucleoside diphosphate ⇌ RNA + phosphate | intracellular | 2.7.7.56, 2.7.7.8 | MetaCyc_GHQ8_3882_MONOMER or MetaCyc_GHQ8_2114_MONOMER | -
MNXR61660_i | RNA + H2O ⇌ a 3' phosphooligonucleotide + nucleoside 3'-phosphate | intracellular | 3.1.27.1, 3.1.27.5 | MetaCyc_GHQ8_3583_MONOMER | -
ATP:nucleoside-diphosphate phosphotransferase | H(+) + ATP + ribonucleoside diphosphate ⇌ ribonucleoside triphosphate + ADP | intracellular | 2.7.4.6 | MetaCyc_GHQ8_3584_MONOMER | -
MNXR36946_i | H2O + ribonucleoside triphosphate ⇌ H(+) + diphosphate(3-) + a nucleoside monophosphate | intracellular | 3.6.1.19 | MetaCyc_GHQ8_4287_MONOMER | -
MNXR61655_i | H2O + a RNA-DNA hybrid ⇌ DNA + a nucleoside monophosphate | intracellular | 3.1.26.4 | MetaCyc_GHQ8_3371_MONOMER or MetaCyc_GHQ8_4395_MONOMER or MetaCyc_GHQ8_1986_MONOMER | -
MNXR36846_i | DNA ⇌ DNA + a nucleoside monophosphate | intracellular | 3.1.11.2 | MetaCyc_GHQ8_572_MONOMER | -
MNXR62054_i | H2O + a dinucleotide (nucleic acid) ⇌ 2 H(+) + 2 a nucleoside monophosphate | intracellular | 3.6.1.9 | MetaCyc_GHQ8_2712_MONOMER | -
MNXR38001_i | a tRNA precursor with a 5' extension and a short 3' extension ⇌ a tRNA precursor with a 5' extension + a nucleoside monophosphate | intracellular | 3.1.13.5 | - | -
MNXR37999_i | ribonucleoside diphosphate + a tRNA precursor with a 5' extension ⇌ a tRNA precursor with a 5' extension and a short 3' extension + phosphate | intracellular | 2.7.7.56 | MetaCyc_GHQ8_3882_MONOMER | -
MNXR19665_i | a tRNA precursor with a 5' extension and a short 3' extension ⇌ a single-stranded RNA + a tRNA precursor with a short 3' extension | intracellular | 3.1.26.5 | MetaCyc_GHQ8_3583_MONOMER or MetaCyc_GHQ8_5472_MONOMER | -
MNXR19663_i | RNase III mRNA processing substrate ⇌ RNase III processing product mRNA + 2 a single-stranded RNA | intracellular | 3.1.26.3 | MetaCyc_GHQ8_3583_MONOMER or MetaCyc_GHQ8_1963_MONOMER | -
MNXR24308_i | a tRNA precursor with a 5' extension ⇌ a single-stranded RNA + an uncharged tRNA | intracellular | 3.1.26.5 | MetaCyc_GHQ8_3583_MONOMER or MetaCyc_GHQ8_5472_MONOMER | -
MNXR19661_i | RNase E degradation substrate mRNA ⇌ a single-stranded RNA | intracellular | 3.1.26.12 | MetaCyc_GHQ8_3583_MONOMER | -
MNXR24321_i | RNase E mRNA processing substrate ⇌ RNase E processing product mRNA + a single-stranded RNA | intracellular | 3.1.26.12 | MetaCyc_GHQ8_3583_MONOMER | -
MNXR24322_i | 5S rRNA + 2 a single-stranded RNA ⇌ 9S rRNA | intracellular | 3.1.26.12 | MetaCyc_GHQ8_3583_MONOMER | -
MNXR24323_i | RNase G degradation substrate mRNA ⇌ 2 a single-stranded RNA | intracellular | 3.1.26.12 | MetaCyc_GHQ8_3583_MONOMER | -
MNXR38000_i | ribonucleoside diphosphate + an uncharged tRNA ⇌ a tRNA precursor with a short 3' extension + phosphate | intracellular | 2.7.7.56 | MetaCyc_GHQ8_3882_MONOMER | -
MNXR38002_i | a tRNA precursor with a short 3' extension ⇌ an uncharged tRNA + a nucleoside monophosphate | intracellular | 3.1.13.5 | - | -
MNXR37944_i | a tRNA precursor with a 5' extension and a long 3' trailer ⇌ a tRNA precursor with a 5' extension + a nucleoside monophosphate | intracellular | 3.1.13.1 | - | -
MNXR37948_i | DNA ⇌ a nucleoside monophosphate | intracellular | 3.1.11.- | MetaCyc_GHQ8_5542_MONOMER | -
MNXR61639_i | H2O + oligonucleotide ⇌ a nucleoside monophosphate | intracellular | 3.1.13.3 | MetaCyc_GHQ8_3675_MONOMER | -
MNXR36848_i | a nucleoside monophosphate ⇌ RNase II degradation substrate mRNA | intracellular | 3.1.13.1 | MetaCyc_GHQ8_3583_MONOMER | -
MNXR37998_i | a tRNA precursor with a 5' extension and a long 3' trailer ⇌ a tRNA precursor with a 5' extension and a short 3' extension + a nucleoside monophosphate | intracellular | 3.1.13.1 | MetaCyc_GHQ8_3583_MONOMER | -
MNXR24313_i | a polycistronic tRNA precursor ⇌ a tRNA precursor with a 5' extension and a short 3' extension + a polycistronic tRNA precursor | intracellular | 3.1.26.12 | MetaCyc_GHQ8_3583_MONOMER | -
MNXR24306_i | a polycistronic tRNA precursor ⇌ a polycistronic tRNA precursor + a tRNA precursor with a 5' extension and a long 3' trailer | intracellular | 3.1.26.12 | MetaCyc_GHQ8_3583_MONOMER | -
MNXR61637_i | H2O + single-stranded DNA ⇌ a single-stranded oligodeoxyribonucleotide + a nucleoside monophosphate | intracellular | 3.1.11.6 | MetaCyc_GHQ8_4149_MONOMER or MetaCyc_GHQ8_4150_MONOMER | -
MNXR61738_i | DNA + an alkylated nucleobase ⇌ an alkylated DNA + H2O | intracellular | 3.2.2.21 | MetaCyc_GHQ8_2980_MONOMER | -
MNXR61647_i | H2O + DNA ⇌ a 5'-phospho terminated DNA + a 3'-hydroxy terminated DNA | intracellular | 3.1.21.7 | MetaCyc_GHQ8_2213_MONOMER | -
MNXR36856_i | ATP + DNA ⇌ ADP + a double stranded DNA with 5'-terminal phosphate + phosphate | intracellular | 3.1.21.3 | MetaCyc_GHQ8_3815_MONOMER | -
MNXR36914_i | DNA + 2,6-diamino-5-formamido-4-hydroxypyrimidine ⇌ a DNA containing ring-opened 7-methylguanine + H2O | intracellular | 3.2.2.23 | MetaCyc_GHQ8_3632_MONOMER or MetaCyc_GHQ8_1274_MONOMER or MetaCyc_GHQ8_1964_MONOMER or MetaCyc_GHQ8_4381_MONOMER | -
Deoxynucleoside triphosphate:DNA deoxynucleotidyltransferase | 2'-deoxyribonucleoside triphosphate + DNA ⇌ diphosphate(3-) + DNA | intracellular | 2.7.7.31, 2.7.7.49, 2.7.7.7 | MetaCyc_GHQ8_2_MONOMER or MetaCyc_GHQ8_1192_MONOMER or MetaCyc_GHQ8_1824_MONOMER or MetaCyc_GHQ8_3036_MONOMER or MetaCyc_GHQ8_3113_MONOMER or MetaCyc_GHQ8_3121_MONOMER or MetaCyc_GHQ8_4847_MONOMER or MetaCyc_GHQ8_4954_MONOMER or MetaCyc_GHQ8_4963_MONOMER or MetaCyc_GHQ8_5119_MONOMER | -
MNXR62927_i | 2 trans,trans,cis-Geranylgeranyl diphosphate ⇌ 2 diphosphate(3-) + 15-cis-phytoene | intracellular | 2.5.1.32 | MetaCyc_GHQ8_5136_MONOMER | -
MNXR63935_i | Dimethylallyl diphosphate + polynucleotide ⇌ diphosphate(3-) + a tRNA containing N6-dimethylallyladenosine | intracellular | 2.5.1.75 | MetaCyc_GHQ8_2176_MONOMER | -
MNXR63945_i | H(+) + diphosphate(3-) + GTP ⇌ H(+) + guanosine 3'-diphosphate 5'-triphosphate + H2O | intracellular | 3.1.7.2 | MetaCyc_GHQ8_2298_MONOMER | -
MNXR62331_i | H(+) + NADH(2-) + bicarbonate + propanoyl-CoA ⇌ CoA + H2O + NAD(+) + (S)-methylmalonate semialdehyde | intracellular | 1.2.1.27 | - | -
RXN-14056 | (R)-methylmalonate-semialdehyde ⇌ (S)-methylmalonate semialdehyde | intracellular | - | - | -
MNXR20175_i | H(+) + a carboxylated-biotinylated [BCCP dimer] + ADP + phosphate ⇌ ATP + bicarbonate + a biotinylated [BCCP dimer] | intracellular | 6.3.4.14 | - | -
Cyanate aminohydrolase | H(+) + 2 CO(2) + NH4(+) ⇌ 3 H(+) + isocyanic acid + bicarbonate | intracellular | 4.2.1.104 | MetaCyc_GHQ8_722_MONOMER | -